Pathway: Ubiquinone and other terpenoid-quinone biosynthesis - Mesorhizobium sp. M9A.F.Ca.ET.002.03.1.2
KEGG pathway mesm00130
Organism: Mesorhizobium sp. M9A.F.Ca.ET.002.03.1.2 (Prokaryotes > Bacteria > Alphaproteobacteria > Mesorhizobium)
Projected from a reference pathway through KEGG orthologs, so not all of it need apply to this organism.
Class: Metabolism > Metabolism of cofactors and vitamins

[Ubiquinone biosynthesis, prokaryotes, chorismate (+ polyprenyl-PP) => ubiquinol (module M00117, partly present)]
Step 1: Chorismate <=> 4-Hydroxybenzoate. Reaction R01302. No gene is listed for this step.
Step 2: 4-Hydroxybenzoate + all-trans-Polyprenyl diphosphate => 4-Hydroxy-3-polyprenylbenzoate. all-trans-Polyprenyl diphosphate + 4-Hydroxybenzoate <=> 4-Hydroxy-3-polyprenylbenzoate + Diphosphate (R05000, EC 2.5.1.39). Catalysed by 4-hydroxybenzoate polyprenyltransferase: EJ066_16260.
Step 3: 4-Hydroxy-3-polyprenylbenzoate => 2-Polyprenylphenol. Reaction R04985. No gene is listed for this step.
Step 4: 2-Polyprenylphenol => 2-Polyprenyl-6-hydroxyphenol. Reaction R08768. No gene is listed for this step.
Step 5: 2-Polyprenyl-6-hydroxyphenol => 2-Polyprenyl-6-methoxyphenol. 2-Polyprenyl-6-hydroxyphenol + S-Adenosyl-L-methionine <=> 2-Polyprenyl-6-methoxyphenol + S-Adenosyl-L-homocysteine (R08769, EC 2.1.1.222). Catalysed by 2-polyprenyl-6-hydroxyphenyl methylase / 3-demethylubiquinone-9 3-methyltransferase: ubiG (EJ066_03375).
Step 6: 2-Polyprenyl-6-methoxyphenol => 2-Methoxy-6-all-trans-polyprenyl-1,4-benzoquinol. 2-Polyprenyl-6-methoxyphenol + Oxygen <=> 2-Methoxy-6-all-trans-polyprenyl-1,4-benzoquinol + H2O (R12658, EC 1.14.13.-). Catalysed by 2-octaprenyl-6-methoxyphenol hydroxylase: EJ066_06365, EJ066_23635.
Step 7: 2-Methoxy-6-all-trans-polyprenyl-1,4-benzoquinol => 5-Methoxy-2-methyl-3-(all-trans-polyprenyl)benzene-1,4-diol. S-Adenosyl-L-methionine + 2-Methoxy-6-all-trans-polyprenyl-1,4-benzoquinol <=> S-Adenosyl-L-homocysteine + 5-Methoxy-2-methyl-3-(all-trans-polyprenyl)benzene-1,4-diol (R09737, EC 2.1.1.201). Catalysed by demethylmenaquinone methyltransferase / 2-methoxy-6-polyprenyl-1,4-benzoquinol methylase: ubiE (EJ066_02415).
Step 8: 5-Methoxy-2-methyl-3-(all-trans-polyprenyl)benzene-1,4-diol => 3-Demethylubiquinol. Reaction R12067. No gene is listed for this step.
Step 9: 3-Demethylubiquinol => Ubiquinol. S-Adenosyl-L-methionine + 3-Demethylubiquinol <=> S-Adenosyl-L-homocysteine + Ubiquinol (R12657, EC 2.1.1.64). Catalysed by 2-polyprenyl-6-hydroxyphenyl methylase / 3-demethylubiquinone-9 3-methyltransferase: ubiG.

[Further reactions]
Demethylmenaquinol => Menaquinol. Demethylmenaquinol + S-Adenosyl-L-methionine <=> Menaquinol + S-Adenosyl-L-homocysteine (R09736, EC 2.1.1.163). Catalysed by demethylmenaquinone methyltransferase / 2-methoxy-6-polyprenyl-1,4-benzoquinol methylase: ubiE.
Phylloquinone => Phylloquinol. Phylloquinone + NADH + H+ <=> Phylloquinol + NAD+ (R03816, EC 1.6.5.2). Catalysed by NAD(P)H dehydrogenase (quinone): EJ066_08745, EJ066_28825; NAD(P)H dehydrogenase (quinone): EJ066_26360.
Menaquinone => Menaquinol. Menaquinone + H+ + NADH <=> Menaquinol + NAD+ (R02964, EC 1.6.5.2). Catalysed by NAD(P)H dehydrogenase (quinone): EJ066_08745, EJ066_28825; NAD(P)H dehydrogenase (quinone): EJ066_26360.
3-(4-Hydroxyphenyl)pyruvate => Homogentisate. 3-(4-Hydroxyphenyl)pyruvate + Oxygen <=> Homogentisate + CO2 (R02521, EC 1.13.11.27). Catalysed by 4-hydroxyphenylpyruvate dioxygenase: hppD (EJ066_20145).
2-Polyprenyl-6-methoxyphenol + Oxygen <=> 2-Polyprenyl-6-methoxy-1,4-benzoquinone + H2O (R08773, EC 1.14.13.-). Catalysed by 2-octaprenyl-6-methoxyphenol hydroxylase: EJ066_06365, EJ066_23635.
2-Polyprenyl-6-methoxy-1,4-benzoquinone + S-Adenosyl-L-methionine <=> 2-Polyprenyl-3-methyl-6-methoxy-1,4-benzoquinone + S-Adenosyl-L-homocysteine (R08774). Catalysed by demethylmenaquinone methyltransferase / 2-methoxy-6-polyprenyl-1,4-benzoquinol methylase: ubiE.
